Galactose metabolism in Sulfobacillus acidophilus (strain TPY)
Subsystem of Path2Models BMID000000140510, a genome-scale metabolic model of Sulfobacillus acidophilus (strain TPY). It holds 24 reactions and 18 genes.
The model assigns no subsystems; reactions are grouped by the KEGG pathway of their KEGG reaction, so a group may be only a fragment of its pathway. Arrows are two-way because the pipeline did not curate directions.

1. alpha-D-Glucose 1-phosphate 1,6-phosphomutase (MNXR34277_i), EC 5.4.2.10, 5.4.2.2, 5.4.2.5, 5.4.2.6, 5.4.2.8
   alpha-D-glucose 6-phosphate(2-) <-> alpha-D-glucose 1-phosphate(2-)  (intracellular)
   Genes: TPY_0767

2. UTP:alpha-D-glucose-1-phosphate uridylyltransferase (MNXR37123_i), EC 2.7.7.9
   H(+) + diphosphate(3-) + UDP-D-glucose(2-) <-> H(+) + UTP (3-) + alpha-D-glucose 1-phosphate(2-)  (intracellular)
   Genes: TPY_0214 or MetaCyc_GH78_217_MONOMER

3. UDP-glucose:alpha-D-galactose-1-phosphate uridylyltransferase (MNXR56013_i), EC 2.7.7.12
   alpha-D-galactose 1-phosphate(2-) + UDP-D-glucose(2-) <-> alpha-D-glucose 1-phosphate(2-) + UDP-alpha-D-galactose  (intracellular)
   Genes: TPY_1920 or MetaCyc_GH78_1917_MONOMER

4. UDP-glucose 4-epimerase (MNXR55998_i), EC 5.1.3.2
   UDP-D-glucose(2-) <-> UDP-alpha-D-galactose  (intracellular)
   Genes: TPY_1918 or TPY_2569 or MetaCyc_GH78_1915_MONOMER or MetaCyc_GH78_2556_MONOMER

5. UTP:alpha-D-galactose-1-phosphate uridylyltransferase (MNXR55540_i), EC 2.7.7.10
   H(+) + diphosphate(3-) + UDP-alpha-D-galactose <-> H(+) + UTP (3-) + alpha-D-galactose 1-phosphate(2-)  (intracellular)
   Genes: TPY_1920 or MetaCyc_GH78_1917_MONOMER

6. ATP:D-galactose 1-phosphotransferase (MNXR32659_i), EC 2.7.1.6
   H(+) + alpha-D-galactose 1-phosphate(2-) + ADP <-> ATP + D-galactopyranose  (intracellular)
   Genes: TPY_1919

7. R03634 (MNXR35877_i), EC 3.2.1.22
   raffinose + D-galactopyranose <-> stachyose + H2O  (intracellular)
   Genes: TPY_2022

8. R05549 (MNXR59878_i), EC 3.2.1.22
   melibiose + D-galactopyranose <-> manninotriose + H2O  (intracellular)
   Genes: TPY_2022

9. Raffinose galactohydrolase (MNXR32322_i), EC 3.2.1.22
   H2O + raffinose <-> sucrose + D-galactopyranose  (intracellular)
   Genes: TPY_2022

10. Galactosylglycerol galactohydrolase (MNXR31560_i), EC 3.2.1.22
   H2O + 3-beta-D-galactosyl-sn-glycerol <-> alditol + D-galactopyranose  (intracellular)
   Genes: TPY_2022

11. Epimelibiose galactohydrolase (MNXR31168_i), EC 3.2.1.22
   H2O + Epimelibiose <-> D-mannopyranose + D-galactopyranose  (intracellular)
   Genes: TPY_2022

12. Melibiitol galactohydrolase (MNXR55703_i), EC 3.2.1.22
   H2O + 1-O-β-D-glucopyranosyl-D-mannitol <-> D-glucitol + D-galactopyranose  (intracellular)
   Genes: TPY_2022

13. 3-O-alpha-D-Galactosyl-1D-myo-inositol galactohydrolase (MNXR31508_i), EC 3.2.1.22
   H2O + alpha-D-galactosyl-(1->3)-1D-myo-inositol <-> myo-inositol + D-galactopyranose  (intracellular)
   Genes: TPY_2022

14. Galactan galactohydrolase (MNXR59222_i), EC 3.2.1.23
   H2O + galactan <-> galactan + D-galactopyranose  (intracellular)
   Genes: TPY_1821

15. melibiose galactohydrolase (MNXR31035_i), EC 3.2.1.20, 3.2.1.22
   melibiose + H2O <-> D-glucopyranose + D-galactopyranose  (intracellular)
   Genes: TPY_2022

16. sucrose glucohydrolase (MNXR55928_i), EC 3.2.1.10, 3.2.1.20, 3.2.1.26, 3.2.1.48
   sucrose + H2O <-> beta-D-fructofuranose + D-glucopyranose  (intracellular)
   Genes: TPY_1984

17. UTP:D-Tagatose 6-phosphate 1-phosphotransferase (MNXR59464_i), EC 2.7.1.11
   2 H(+) + D-tagatose 1,6-bisphosphate + UDP <-> UTP (3-) + D-tagatofuranose 6-phosphate(2-)  (intracellular)
   Genes: TPY_3645

18. ATP:D-tagatose-6-phosphate 1-phosphotransferase (MNXR4173_i), EC 2.7.1.11, 2.7.1.144, 2.7.1.145, 2.7.1.56
   H(+) + D-tagatose 1,6-bisphosphate + ADP <-> ATP + D-tagatofuranose 6-phosphate(2-)  (intracellular)
   Genes: TPY_3645 or MetaCyc_GH78_2017_MONOMER

19. CTP:D-Tagatose 6-phosphate 1-phosphotransferase (MNXR59463_i), EC 2.7.1.11
   2 H(+) + D-tagatose 1,6-bisphosphate + CDP <-> CTP(3-) + D-tagatofuranose 6-phosphate(2-)  (intracellular)
   Genes: TPY_3645

20. ITP:D-Tagatose 6-phosphate 1-phosphotransferase (MNXR59465_i), EC 2.7.1.11
   2 H(+) + D-tagatose 1,6-bisphosphate + IDP <-> ITP(3-) + D-tagatofuranose 6-phosphate(2-)  (intracellular)
   Genes: TPY_3645

21. UDP-D-galactopyranose furanomutase (MNXR55999_i), EC 5.4.99.9
   UDP-alpha-D-galactose <-> UDP-alpha-D-galactofuranose  (intracellular)

22. ATP:alpha-D-glucose 6-phosphotransferase (MNXR14890_i), EC 2.7.1.1, 2.7.1.2
   H(+) + alpha-D-glucose 6-phosphate(2-) + ADP <-> ATP + alpha-D-glucose  (intracellular)
   Genes: TPY_1053 or TPY_2021

23. alpha-D-Glucose 6-phosphate phosphohydrolase (MNXR14892_i), EC 3.1.3.9
   H2O + alpha-D-glucose 6-phosphate(2-) <-> phosphate + alpha-D-glucose  (intracellular)
   Genes: TPY_1053 or TPY_2021

24. N-acetyl-D-galactosamine 6-phosphate amidohydrolase (MNXR59797_i), EC 3.5.1.25
   H2O + N-acetyl-D-galactosamine 6-phosphate <-> acetate + D-galactosamine 6-phosphate  (intracellular)
   Genes: MetaCyc_GH78_1396_MONOMER